Pathway: Amino sugar and nucleotide sugar metabolism - Staphylococcus aureus subsp. aureus ST228/10388 (MRSA)
KEGG pathway saut00520
Organism: Staphylococcus aureus subsp. aureus ST228/10388 (MRSA) (Prokaryotes > Bacteria > Bacilli > Staphylococcus)
Genes are placed on KEGG's reference pathway by orthology. The organism may not use every step.
Class: Metabolism > Glycan biosynthesis and metabolism

UDP-MurNAc biosynthesis, Fru-6P => UDP-MurNAc (module M00995, complete in this genome):
1. D-Fructose 6-phosphate => D-Glucosamine 6-phosphate. L-Glutamine + D-Fructose 6-phosphate <=> L-Glutamate + D-Glucosamine 6-phosphate (R00768, EC 2.6.1.16). Catalysed by glutamine---fructose-6-phosphate transaminase (isomerizing): glmS (SAI1T1_2015910).
2. D-Glucosamine 6-phosphate <=> alpha-D-Glucosamine 1-phosphate. alpha-D-Glucosamine 1-phosphate <=> D-Glucosamine 6-phosphate (R02060, EC 5.4.2.10). Catalysed by phosphoglucosamine mutase: glmM (SAI1T1_2015960).
3. alpha-D-Glucosamine 1-phosphate => N-Acetyl-alpha-D-glucosamine 1-phosphate. Acetyl-CoA + alpha-D-Glucosamine 1-phosphate <=> CoA + N-Acetyl-alpha-D-glucosamine 1-phosphate (R05332, EC 2.3.1.157). Catalysed by bifunctional UDP-N-acetylglucosamine pyrophosphorylase / glucosamine-1-phosphate N-acetyltransferase: gcaD (SAI1T1_2003700).
4. N-Acetyl-alpha-D-glucosamine 1-phosphate => UDP-N-acetyl-alpha-D-glucosamine. UTP + N-Acetyl-alpha-D-glucosamine 1-phosphate <=> Diphosphate + UDP-N-acetyl-alpha-D-glucosamine (R00416, EC 2.7.7.23). Catalysed by bifunctional UDP-N-acetylglucosamine pyrophosphorylase / glucosamine-1-phosphate N-acetyltransferase: gcaD.
5. UDP-N-acetyl-alpha-D-glucosamine => UDP-N-acetyl-3-(1-carboxyvinyl)-D-glucosamine. Phosphoenolpyruvate + UDP-N-acetyl-alpha-D-glucosamine <=> UDP-N-acetyl-3-(1-carboxyvinyl)-D-glucosamine + Orthophosphate (R00660, EC 2.5.1.7). Catalysed by UDP-N-acetylglucosamine 1-carboxyvinyltransferase: murA1 (SAI1T1_2015470), murZ (SAI1T1_2015640).
6. UDP-N-acetyl-3-(1-carboxyvinyl)-D-glucosamine => UDP-N-acetylmuramate. UDP-N-acetylmuramate + NAD+ <=> UDP-N-acetyl-3-(1-carboxyvinyl)-D-glucosamine + NADH + H+ (R03191, EC 1.3.1.98). Catalysed by UDP-N-acetylmuramate dehydrogenase: murB (SAI1T1_2005730). Alternatively: UDP-N-acetylmuramate + NADP+ <=> UDP-N-acetyl-3-(1-carboxyvinyl)-D-glucosamine + NADPH + H+ (R03192, EC 1.3.1.98). Catalysed by UDP-N-acetylmuramate dehydrogenase: murB.

UDP-Glc biosynthesis, Glc => UDP-Glc (module M00549, complete in this genome):
1. alpha-D-Glucose => alpha-D-Glucose 6-phosphate. ATP + alpha-D-Glucose <=> ADP + alpha-D-Glucose 6-phosphate (R01786, EC 2.7.1.2). Catalysed by glucokinase: glcK (SAI1T1_2011220).
2. alpha-D-Glucose 6-phosphate <=> D-Glucose 1-phosphate. D-Glucose 1-phosphate <=> alpha-D-Glucose 6-phosphate (R00959, EC 5.4.2.2). Catalysed by phosphoglucomutase: SAI1T1_2018550.
3. D-Glucose 1-phosphate <=> UDP-glucose. UTP + D-Glucose 1-phosphate <=> Diphosphate + UDP-glucose (R00289, EC 2.7.7.9). Catalysed by UTP--glucose-1-phosphate uridylyltransferase: gtaB (SAI1T1_2018600).

Further reactions:
* D-Fructose 6-phosphate <=> D-Mannose 6-phosphate. D-Mannose 6-phosphate <=> D-Fructose 6-phosphate (R00772, EC 5.3.1.8). Catalysed by mannose-6-phosphate isomerase: pmi2 (SAI1T1_2015790), pmi (SAI1T1_2019790).
* UDP-glucose <=> UDP-alpha-D-galactose (R00291, EC 5.1.3.2). Catalysed by UDP-glucose 4-epimerase: SAI1T1_2000830.
* D-Glucosamine 6-phosphate => D-Fructose 6-phosphate. D-Glucosamine 6-phosphate + H2O <=> D-Fructose 6-phosphate + Ammonia (R00765, EC 3.5.99.6). Catalysed by glucosamine-6-phosphate deaminase: nagB (SAI1T1_2004390).
* UDP-N-acetyl-alpha-D-glucosamine <=> UDP-N-acetyl-D-mannosamine (R00420, EC 5.1.3.14). Catalysed by UDP-N-acetylglucosamine 2-epimerase (non-hydrolysing): mnaA (SAI1T1_2015540), capP (SAI1T1_2001190).
* N-Acetyl-D-mannosamine 6-phosphate <=> N-Acetyl-D-glucosamine 6-phosphate. N-Acetyl-D-glucosamine 6-phosphate <=> N-Acetyl-D-mannosamine 6-phosphate (R02087, EC 5.1.3.9). Catalysed by N-acylglucosamine-6-phosphate 2-epimerase: SAI1T1_2002440.
* N-Acetyl-D-glucosamine 6-phosphate => D-Glucosamine 6-phosphate. N-Acetyl-D-glucosamine 6-phosphate + H2O <=> D-Glucosamine 6-phosphate + Acetate (R02059, EC 3.5.1.25). Catalysed by N-acetylglucosamine-6-phosphate deacetylase: nagA (SAI1T1_2005410).
* N-Acetyl-D-glucosamine => N-Acetyl-D-glucosamine 6-phosphate. Protein N(pi)-phospho-L-histidine + N-Acetyl-D-glucosamine <=> Protein histidine + N-Acetyl-D-glucosamine 6-phosphate (R05199, EC 2.7.1.193). Catalysed by sugar PTS system EIIA component: SAI1T1_2010280; N-acetylglucosamine PTS system EIICBA or EIICB component: ptaA (SAI1T1_2012630).
* N-Acetylmuramic acid 6-phosphate <=> N-Acetyl-D-glucosamine 6-phosphate. (R)-Lactate + N-Acetyl-D-glucosamine 6-phosphate <=> N-Acetylmuramic acid 6-phosphate + H2O (R08555, EC 4.2.1.126). Catalysed by N-acetylmuramic acid 6-phosphate etherase: murQ (SAI1T1_2001410).
* N-Acetylmuramate => N-Acetylmuramic acid 6-phosphate. N-Acetylmuramate + Protein N(pi)-phospho-L-histidine <=> N-Acetylmuramic acid 6-phosphate + Protein histidine (R08559, EC 2.7.1.192). Catalysed by sugar PTS system EIIA component: SAI1T1_2010280.
* alpha-D-Glucose 6-phosphate <=> beta-D-Fructose 6-phosphate (R02740, EC 5.3.1.9). Catalysed by glucose-6-phosphate isomerase: SAI1T1_2006730.
* alpha-D-Glucose 6-phosphate <=> D-Fructose 6-phosphate (R13199, EC 5.3.1.9). Catalysed by glucose-6-phosphate isomerase: SAI1T1_2006730.
* D-Fructose => D-Fructose 6-phosphate. ATP + D-Fructose <=> ADP + D-Fructose 6-phosphate (R00760, EC 2.7.1.4). Catalysed by fructokinase: SAI1T1_2014970.
* D-Glucose => alpha-D-Glucose 6-phosphate. Protein N(pi)-phospho-L-histidine + D-Glucose <=> Protein histidine + alpha-D-Glucose 6-phosphate (R02738, EC 2.7.1.199). Catalysed by sugar PTS system EIIA component: SAI1T1_2010280; maltose/glucose PTS system EIICB component: SAI1T1_2001850; glucose PTS system EIICBA or EIICB component: ptsG (SAI1T1_2001390), glcB (SAI1T1_2018900).

Other genes on the map:
* nanA (SAI1T1_2002410): N-acetylneuraminate lyase [K01639; EC 4.1.3.3]
* capO (SAI1T1_2001180): Capsular polysaccharide synthesis enzyme Cap8O [K02472; EC 1.1.1.336]
* capE (SAI1T1_2001080): Capsular polysaccharide synthesis enzyme Cap8E [K15894; EC 4.2.1.115]

Modules complete in this genome:
* UDP-Glc biosynthesis, Glc => UDP-Glc (M00549)
* UDP-GlcNAc biosynthesis, prokaryotes, Fru-6P => UDP-GlcNAc (M00909)
* UDP-MurNAc biosynthesis, Fru-6P => UDP-MurNAc (M00995)
